NH3 transport in Arabidopsis thaliana
Subsystem of AraGEM (desmondlun/MOST), a genome-scale metabolic model of Arabidopsis thaliana. It holds 3 reactions and 2 genes.

1. ammonium transporter, ATAMT1;2
   NH3_c [cytosol] <-> NH3_ext [external]
   Genes: AMT1;2 [AT1G64780]

2. ammonium transporter, ATAMT1;2
   NH3_c [cytosol] <-> NH3_m [mitochondrion]
   Genes: AMT1;2 [AT1G64780]

3. See genes/transporters worksheet
   NH3_c [cytosol] <-> NH3_p [plastid]
   Genes: AMT1;5 [AT3G24290]